One subsystem of AGORA2 Staphylococcus aureus NN54, a genome-scale metabolic model of Staphylococcus aureus NN54, version 2.01: 9 reactions and 6 genes.

1. 6-phospho-beta-galactosidase, EC 3.2.1.85
   H2O + Lactose 6-phosphate <=> 6-Phospho-D-galactose + D-glucose  (cytosol)

2. 6-phospho-beta-galactosidase, EC 3.2.1.85
   H2O + Lactose 6-phosphate <=> 6-Phospho-D-galactose + beta D-glucose  (cytosol)
   Genes: NN54_RS06415

3. galactose-6-phosphate isomerase, EC 5.3.1.26
   6-Phospho-D-galactose <=> D-Tagatose 6-phosphate  (cytosol)

4. Galactitol-1-phosphate dehydrogenase, EC 1.1.1.251
   Galactitol 1-phosphate + NAD+ <=> H+ + NADH + D-Tagatose 6-phosphate  (cytosol)
   Genes: NN54_RS00735

5. Galactokinase, EC 2.7.1.6
   ATP + D-Galactose => ADP + D-galactopyranose 1-phosphate + H+  (cytosol)

6. UDPglucose-Hexose-1-Phosphate Uridylyltransferase, EC 2.7.7.12
   D-galactopyranose 1-phosphate + UDPglucose <=> D-Glucose 1-phosphate + UDP-D-galactose(2-)  (cytosol)

7. UTP-Glucose-1-Phosphate Uridylyltransferase, EC 2.7.7.9
   D-Glucose 1-phosphate + H+ + UTP <=> Diphosphate + UDPglucose  (cytosol)
   Genes: NN54_RS10145

8. UDPglucose 4-Epimerase, EC 5.1.3.2
   UDPglucose <=> UDP-D-galactose(2-)  (cytosol)
   Genes: NN54_RS01370 or NN54_RS01200

9. Tagatose-bisphosphate aldolase, EC 4.1.2.40
   D-Tagatose 1,6-biphosphate <=> Dihydroxyacetone phosphate + Glyceraldehyde 3-phosphate  (cytosol)
   Genes: NN54_RS06430

Subsystem: Galactose metabolism